Cardiolipin Biosynthesis CL(18:2(9Z,12Z)/18:1(9Z)/18:1(9Z)/20:5(5Z,8Z,11Z,14Z,17Z)) (PW300854)

Organism: Mus musculus
Category: Metabolic
Propagated by homology from PW219143

Summary
Cardiolipin (CL) is an important component of the inner mitochondrial membrane where it constitutes about 20% of the total lipid composition. It is essential for the optimal function of numerous enzymes that are involved in mitochondrial energy metabolism (Wikipedia). Cardiolipin biosynthesis occurs mainly in the mitochondria, but there also exists an alternative synthesis route for CDP-diacylglycerol that takes place in the endoplasmic reticulum. This second route may supplement this pathway. All membrane-localized enzymes are coloured dark green in the image. First, dihydroxyacetone phosphate (or glycerone phosphate) from glycolysis is used by the cytosolic enzyme glycerol-3-phosphate dehydrogenase [NAD(+)] to synthesize sn-glycerol 3-phosphate. Second, the mitochondrial outer membrane enzyme glycerol-3-phosphate acyltransferase esterifies an acyl-group to the sn-1 position of sn-glycerol 3-phosphate to form 1-acyl-sn-glycerol 3-phosphate (lysophosphatidic acid or LPA). Third, the enzyme 1-acyl-sn-glycerol-3-phosphate acyltransferase converts LPA into phosphatidic acid (PA or 1,2-diacyl-sn-glycerol 3-phosphate) by esterifying an acyl-group to the sn-2 position of the glycerol backbone. PA is then transferred to the inner mitochondrial membrane to continue cardiolipin synthesis. Fourth, magnesium-dependent phosphatidate cytidylyltransferase catalyzes the conversion of PA into CDP-diacylglycerol. Fifth, CDP-diacylglycerol--glycerol-3-phosphate 3-phosphatidyltransferase synthesizes phosphatidylglycerophosphate (PGP). Sixth, phosphatidylglycerophosphatase and protein-tyrosine phosphatase dephosphorylates PGP to form phosphatidylglycerol (PG). Last, cardiolipin synthase catalyzes the synthesis of cardiolipin by transferring a phosphatidyl group from a second CDP-diacylglycerol to PG. It requires a divalent metal cation cofactor.

Reactions among these elements
1. Dihydroxyacetone phosphate + NADH => Glycerol 3-phosphate + NAD; catalyst: Glycerol-3-phosphate dehydrogenase [NAD(+)], cytoplasmic (Gpd1)
2. Linoleoyl-CoA + Glycerol 3-phosphate => Coenzyme A + LysoPA(18:2(9Z,12Z)/0:0); catalyst: Glycerol-3-phosphate acyltransferase (Gpam), glycerol-3-phosphate acyltransferase
3. LysoPA(18:2(9Z,12Z)/0:0) + Oleoyl-CoA => PA(18:2(9Z,12Z)/18:1(9Z)) + Coenzyme A; catalyst: 1-Acyl-sn-glycerol-3-phosphate acyltransferase epsilon (Agpat5)
4. Cytidine triphosphate + PA(18:2(9Z,12Z)/18:1(9Z)) => Pyrophosphate + CDP-DG(18:2(9Z,12Z)/18:1(9Z)); catalyst: Phosphatidate cytidylyltransferase 2 (Cds2)
5. CDP-DG(18:2(9Z,12Z)/18:1(9Z)) + Glycerol 3-phosphate => PGP(18:2(9Z,12Z)/18:1(9Z)) + Cytidine monophosphate; catalyst: CDP-diacylglycerol--glycerol-3-phosphate 3-phosphatidyltransferase, mitochondrial (Pgs1)

Proteins
Glycerol-3-phosphate dehydrogenase [NAD(+)], cytoplasmic (Gpd1, P13707); Glycerol-3-phosphate dehydrogenase [NAD(+)], cytoplasmic (Gpd1, Q5DTS5); 1-Acyl-sn-glycerol-3-phosphate acyltransferase epsilon (Agpat5, Q9D1E8); 1-acyl-sn-glycerol-3-phosphate acyltransferase epsilon (Agpat5, Q8CGN6); Phosphatidate cytidylyltransferase 2 (Cds2, Q99L43); Phosphatidate cytidylyltransferase 2 (Cds2, Q6NSU1); CDP-diacylglycerol--glycerol-3-phosphate 3-phosphatidyltransferase, mitochondrial (Pgs1, Q8BHF7); CDP-diacylglycerol--glycerol-3-phosphate 3-phosphatidyltransferase, mitochondrial (Pgs1, Q8R4R7); Phosphatidylglycerophosphatase and protein-tyrosine phosphatase 1 (Ptpmt1, Q66GT5); Phosphatidylglycerophosphatase and protein-tyrosine phosphatase 1 (Ptpmt1, Q9D622); Glycerol-3-phosphate acyltransferase; Cardiolipin synthase

Genes in the diagram
Gpam, Crls1

Metabolites
CDP-DG(18:1(9Z)/20:5(5Z,8Z,11Z,14Z,17Z)); CDP-DG(18:2(9Z,12Z)/18:1(9Z)); Coenzyme A; Cytidine monophosphate; Cytidine triphosphate; Dihydroxyacetone phosphate; Glycerol 3-phosphate; Hydrogen Ion; Linoleoyl-CoA; LysoPA(18:2(9Z,12Z)/0:0); NAD; NADH; Oleoyl-CoA; PA(18:2(9Z,12Z)/18:1(9Z)); PG(16:0/16:0); PGP(18:2(9Z,12Z)/18:1(9Z)); Phosphate; Pyrophosphate; Water